Cardiolipin Biosynthesis CL(11:0/i-15:0/18:0/i-22:0) (SMP0187948)

Organism: Homo sapiens
Category: Metabolite Pathway / Metabolic

Description
Cardiolipin (CL) is an important component of the inner mitochondrial membrane where it constitutes about 20% of the total lipid composition. It is essential for the optimal function of numerous enzymes that are involved in mitochondrial energy metabolism (Wikipedia). Cardiolipin biosynthesis occurs mainly in the mitochondria, but there also exists an alternative synthesis route for CDP-diacylglycerol that takes place in the endoplasmic reticulum. This second route may supplement this pathway. All membrane-localized enzymes are coloured dark green in the image. First, dihydroxyacetone phosphate (or glycerone phosphate) from glycolysis is used by the cytosolic enzyme glycerol-3-phosphate dehydrogenase [NAD(+)] to synthesize sn-glycerol 3-phosphate. Second, the mitochondrial outer membrane enzyme glycerol-3-phosphate acyltransferase esterifies an acyl-group to the sn-1 position of sn-glycerol 3-phosphate to form 1-acyl-sn-glycerol 3-phosphate (lysophosphatidic acid or LPA). Third, the enzyme 1-acyl-sn-glycerol-3-phosphate acyltransferase converts LPA into phosphatidic acid (PA or 1,2-diacyl-sn-glycerol 3-phosphate) by esterifying an acyl-group to the sn-2 position of the glycerol backbone. PA is then transferred to the inner mitochondrial membrane to continue cardiolipin synthesis. Fourth, magnesium-dependent phosphatidate cytidylyltransferase catalyzes the conversion of PA into CDP-diacylglycerol. Fifth, CDP-diacylglycerol--glycerol-3-phosphate 3-phosphatidyltransferase synthesizes phosphatidylglycerophosphate (PGP). Sixth, phosphatidylglycerophosphatase and protein-tyrosine phosphatase dephosphorylates PGP to form phosphatidylglycerol (PG). Last, cardiolipin synthase catalyzes the synthesis of cardiolipin by transferring a phosphatidyl group from a second CDP-diacylglycerol to PG. It requires a divalent metal cation cofactor.

References
PMID 16678169, PMID 21173190, PMID 22409430, PMID 18238778, PMID 16460752, PMID 24549054, PMID 7772607, PMID 14702039, PMID 17974005